# Cardiolipin Biosynthesis CL(18:0/20:2(11Z,14Z)/20:3(11Z,14Z,17Z)/18:0) (SMP0213096)

Organism: Homo sapiens
Category: Metabolite Pathway / Metabolic

## Description
Cardiolipin (CL) is an important component of the inner mitochondrial membrane where it constitutes about 20% of the total lipid composition. It is essential for the optimal function of numerous enzymes that are involved in mitochondrial energy metabolism (Wikipedia). Cardiolipin biosynthesis occurs mainly in the mitochondria, but there also exists an alternative synthesis route for CDP-diacylglycerol that takes place in the endoplasmic reticulum. This second route may supplement this pathway. All membrane-localized enzymes are coloured dark green in the image. First, dihydroxyacetone phosphate (or glycerone phosphate) from glycolysis is used by the cytosolic enzyme glycerol-3-phosphate dehydrogenase [NAD(+)] to synthesize sn-glycerol 3-phosphate. Second, the mitochondrial outer membrane enzyme glycerol-3-phosphate acyltransferase esterifies an acyl-group to the sn-1 position of sn-glycerol 3-phosphate to form 1-acyl-sn-glycerol 3-phosphate (lysophosphatidic acid or LPA). Third, the enzyme 1-acyl-sn-glycerol-3-phosphate acyltransferase converts LPA into phosphatidic acid (PA or 1,2-diacyl-sn-glycerol 3-phosphate) by esterifying an acyl-group to the sn-2 position of the glycerol backbone. PA is then transferred to the inner mitochondrial membrane to continue cardiolipin synthesis. Fourth, magnesium-dependent phosphatidate cytidylyltransferase catalyzes the conversion of PA into CDP-diacylglycerol. Fifth, CDP-diacylglycerol--glycerol-3-phosphate 3-phosphatidyltransferase synthesizes phosphatidylglycerophosphate (PGP). Sixth, phosphatidylglycerophosphatase and protein-tyrosine phosphatase dephosphorylates PGP to form phosphatidylglycerol (PG). Last, cardiolipin synthase catalyzes the synthesis of cardiolipin by transferring a phosphatidyl group from a second CDP-diacylglycerol to PG. It requires a divalent metal cation cofactor.

## Reactions among these elements
1. Dihydroxyacetone phosphate + NADH => Glycerol 3-phosphate + NAD; catalyst: Glycerol-3-phosphate dehydrogenase [NAD(+)], cytoplasmic (GPD1)
2. LysoPA(18:0/0:0) + Eicosadienoyl-CoA => Coenzyme A + PA(18:0/20:2(11Z,14Z)); catalyst: 1-Acyl-sn-glycerol-3-phosphate acyltransferase epsilon

## Proteins
Glycerol-3-phosphate dehydrogenase [NAD(+)], cytoplasmic (GPD1, P21695); 1-Acyl-sn-glycerol-3-phosphate acyltransferase epsilon (AGPAT5, Q9NUQ2); Phosphatidate cytidylyltransferase 2 (CDS2, O95674); CDP-diacylglycerol--glycerol-3-phosphate 3-phosphatidyltransferase, mitochondrial (PGS1, Q32NB8); Phosphatidylglycerophosphatase and protein-tyrosine phosphatase 1 (PTPMT1, Q8WUK0); Cardiolipin synthase (CRLS1, Q9UJA2); Glycerol-3-phosphate acyltransferase

## Genes in the diagram
GPAM

## Metabolites
Coenzyme A; Cytidine monophosphate; Cytidine triphosphate; Dihydroxyacetone phosphate; Eicosadienoyl-CoA; Glycerol 3-phosphate; Heptadecanoyl-CoA; Hydrogen Ion; LysoPA(18:0/0:0); NAD; NADH; PA(18:0/20:2(11Z,14Z)); PG(16:0/16:0); Phosphate; Pyrophosphate; Water

## References
PMID 16678169, PMID 21173190, PMID 22409430, PMID 16460752, PMID 24549054, PMID 7772607, PMID 14702039, PMID 17974005